Prokaryote_Universal (emmamglass/reconstructor): kaempferol triglucoside biosynthesis
Organism: an organism or community that the file does not name
3 reactions.
The model file names no subsystems; reactions are grouped by the subsystem or pathway that their identifiers have in BiGG, VMH, KEGG or MetaCyc, so a group may be only a fragment of its pathway.

1. RXN-8290 (rxn24757_c), EC 2.4.1.240
   kaempferol 3-O-beta-D-glucosyl-(1->2)-beta-D-glucoside + UDP-GLUCOSE ⇌ UDP + kaempferol 3-O-beta-D-glucosyl-(1->2)-glucosyl-(1->2)-beta-D-glucoside  (cytosol)

2. RXN-8291 (rxn24759_c), EC 2.3.1.173
   4-Coumaroyl-CoA + kaempferol 3-O-beta-D-glucosyl-(1->2)-glucosyl-(1->2)-beta-D-glucoside → CoA + kaempferol 3-O-[6-(4-coumaroyl)-beta-D-glucosyl-(1->2)-glucosyl-(1->2)-beta-D-glucoside  (cytosol)

3. RXN-8290 (rxn37352_c), EC 2.4.1.240
   UDP-glucose + kaempferol 3-O-beta-D-glucosyl-(1->2)-beta-D-glucoside ⇌ UDP + kaempferol 3-O-beta-D-glucosyl-(1->2)-glucosyl-(1->2)-beta-D-glucoside  (cytosol)